One subsystem of SRR9220241.asm1 (Gibbons-Lab/2021_microbiome_course_data), a genome-scale metabolic model of an organism or community that the file does not name: 3 reactions and 4 genes.
The model file names no subsystems; reactions are grouped by the subsystem or pathway that their identifiers have in BiGG, VMH, KEGG or MetaCyc, so a group may be only a fragment of its pathway.

1. Phosphoribosylamine---glycine ligase, EC 6.3.4.13
   ATP + Glycine + 5-Phospho-beta-D-ribosylamine ⇌ ADP + N1-(5-Phospho-D-ribosyl)glycinamide + H+ + Phosphate  (cytosol)
   Genes: k141_0_61
   KEGG R04144; MetaNetX MNXR103139

2. Phosphoribosylformylglycinamidine cyclo-ligase, EC 6.3.3.1
   ATP + 2-(Formamido)-N1-(5-phospho-D-ribosyl)acetamidine → ADP + 5-amino-1-(5-phospho-D-ribosyl)imidazole + Phosphate + H+  (cytosol)
   Genes: k141_0_62
   Rhea 23032, 23033; MetaNetX MNXR138720

3. Phosphoribosylaminoimidazole carboxylase  ATP dependent
   5-amino-1-(5-phospho-D-ribosyl)imidazole + ATP + CO2 + H2O → 5-amino-1-(5-phospho-D-ribosyl)imidazole-4-carboxylate + ADP + 2 H+ + Phosphate  (cytosol)
   Genes: k141_0_51 and k141_0_52
   MetaNetX MNXR95643

Genes: k141_0_51, k141_0_52, k141_0_61, k141_0_62

Subsystem: Purine metabolism (De novo)